Reactions with no subsystem in Clostridiales bacterium Marseille-P2986 (part 1 of 2)
Subsystem of 1852391.0 (lanl/friendlyNets), a genome-scale metabolic model of Clostridiales bacterium Marseille-P2986. It holds 211 reactions and 106 genes.

- => DNA replication in the cytosol. DNA replication, encoded by (MCX7951229.1 and MCX7951934.1 and MCX7950937.1 and MCX7951234.1 and MCX7951235.1 and MCX7951475.1 and MCX7951230.1 and MCX7950877.1 and MCX7950508.1 and MCX7950412.1) or MCX7950929.1 or MCX7951805.1.
- 0.00719528 Siroheme + 0.00719528 Mn2+ + 0.0544956 L-Tryptophan + 0.00309563 glycerol teichoic acid (n=45), linked, unsubstituted + 0.0251172 Phosphatidylglycerol dioctadecanoyl + 0.00719528 Sulfate + 0.00309563 Stearoyllipoteichoic acid (n=24), linked, glucose substituted + 0.00719528 Heme + 0.0251172 Stearoylcardiolipin (B. subtilis) + 0.00309563 glycerol teichoic acid (n=45), linked, D-ala substituted + 0.00309563 Peptidoglycan polymer (n subunits) + 0.00309563 tcam + 0.00719528 Ca2+ + 0.00719528 GSH + 0.00719528 Zn2+ + 0.00309563 Stearoyllipoteichoic acid (n=24), linked, D-alanine substituted + 0.00719528 Cl- + 0.00309563 glycerol teichoic acid (n=45), linked, glucose substituted + 0.0116907 dGTP + 0.00719528 S-Adenosyl-L-methionine + 0.409331 Glycine + 0.176189 L-Phenylalanine + RNA transcription + Protein biosynthesis + 0.161028 L-Proline + 0.00719528 Calomide + 0.00719528 Tetrahydrofolate + 0.00719528 FAD + 0.0151845 TTP + 0.0424026 GTP + 0.11104 L-Tyrosine + 0.186842 L-Threonine + 0.00309563 Stearoyllipoteichoic acid (n=24), linked, unsubstituted + 0.267561 L-Alanine + 0.0261242 CTP + 0.261005 L-Glutamine + 0.0251172 phosphatidylethanolamine dioctadecanoyl + 41.2914 ATP + 0.00719528 NADP + 0.056954 L-Cysteine + 0.00719528 Fe2+ + 0.00719528 BIOT + 0.193398 L-Arginine + 0.00719528 Putrescine + 0.34746 L-Leucine + 0.00719528 UDP-N-acetylglucosamine + 0.00719528 CoA + 0.00719528 ACP + 0.00719528 Spermidine + 0.00309563 Stearoyllipoteichoic acid (n=24), linked, N-acetyl-D-glucosamine + 0.148326 L-Aspartate + 0.00719528 TPP + 0.00719528 Mg + 0.00309563 Bactoprenyl diphosphate + 0.00719528 NAD + DNA replication + 0.261005 L-Glutamate + 0.0151845 dATP + 0.00719528 FMN + 0.00719528 K+ + 0.216753 L-Serine + 0.00719528 Menaquinone 8 + 0.307716 L-Valine + 0.148326 L-Asparagine + 41.257 H+ + 0.0819482 L-Histidine + 0.113498 L-Methionine + 0.0116907 dCTP + 0.00719528 Riboflavin + 0.270429 L-Isoleucine + 0.0282247 UTP + 0.00719528 5-Methyltetrahydrofolate + 0.00719528 fe3 + 0.323695 L-Lysine + 0.00719528 10-Formyltetrahydrofolate + 0.00719528 Ubiquinone-8 + 0.00719528 Co2+ + 0.00719528 Cu2+ + 0.00719528 Pyridoxal phosphate + 0.00719528 2-Demethylmenaquinone 8 => Biomass + 0.0123825 Peptidoglycan polymer (n-1 subunits) + 0.00719528 Cobinamide + 41.2498 Phosphate + 0.00719528 apo-ACP + 0.00719528 Dimethylbenzimidazole + 41.257 ADP + 45.354 H2O + 0.184897 PPi in the cytosol. biomass, no gene assigned.
- Prenol-45n teichoic acid-glucose substituted + Peptidoglycan polymer (n-1 subunits) => H+ + Undecaprenylphosphate + glycerol teichoic acid (n=45), linked, glucose substituted in the cytosol. Teichoic acid (glucose substituted) export (EC 3.6.3.40), no gene assigned.
- Prenol-45n teichoic acid + Peptidoglycan polymer (n-1 subunits) => H+ + Undecaprenylphosphate + glycerol teichoic acid (n=45), linked, unsubstituted in the cytosol. Teichoic acid (unsubstituted) export (EC 3.6.3.40), no gene assigned.
- Undecaprenyl-diphospho-N-acetylmuramoyl--N-acetylglucosamine-L-ala-D-glu-meso-2-6-diaminopimeloyl-D-ala-D-ala + Peptidoglycan polymer (n-1 subunits) => Bactoprenyl diphosphate + Peptidoglycan polymer (n subunits) in the cytosol. Peptidoglycan subunit synthesis, no gene assigned.
- Prenol-45n teichoic acid-alanine substituted + Peptidoglycan polymer (n-1 subunits) => H+ + Undecaprenylphosphate + glycerol teichoic acid (n=45), linked, D-ala substituted in the cytosol. Teichoic acid (D-alanine substituted) export (EC 3.6.3.40), no gene assigned.
- gly-asp-L + H2O <=> Glycine + L-Aspartate in the cytosol. aminopeptidase (EC 3.4.13.18), encoded by MCX7951162.1 or MCX7950347.1 or MCX7950745.1 or MCX7950745.1.
- Gly-Phe + H2O <=> L-Phenylalanine + Glycine in the cytosol. Gly-Phe aminopeptidase (EC 3.4.11.2), encoded by MCX7951162.1 or MCX7950347.1 or MCX7950745.1 or MCX7950745.1.
- H2O + L-alanylglycine <=> L-Alanine + Glycine in the cytosol. aminopeptidase (EC 3.4.13.18), encoded by MCX7951162.1 or MCX7950347.1 or MCX7950745.1 or MCX7950745.1.
- Gly-Tyr + H2O <=> L-Tyrosine + Glycine in the cytosol. Gly-Try aminopeptidase (EC 3.4.11.2), encoded by MCX7951162.1 or MCX7950347.1 or MCX7950745.1 or MCX7950745.1.
- Gly-Gln + H2O <=> Glycine + L-Glutamine in the cytosol. aminopeptidase (EC 3.4.13.18), encoded by MCX7951162.1 or MCX7950347.1 or MCX7950745.1 or MCX7950745.1.
- Gly-Cys + H2O <=> Glycine + L-Cysteine in the cytosol. Gly-Cys aminopeptidase (EC 3.4.11.2), encoded by MCX7951162.1 or MCX7950347.1 or MCX7950745.1 or MCX7950745.1.
- gly-glu-L + H2O <=> L-Glutamate + Glycine in the cytosol. methionyl aminopeptidase, encoded by MCX7951162.1 or MCX7950347.1 or MCX7950745.1 or MCX7950745.1.
- 10-Formyltetrahydrofolate + ATP + L-Glutamate => 10-Formyl-THF-L-glutamate + ADP + Phosphate + H+ in the cytosol. 10-Formyltetrahydrofolate:L-glutamate ligase (ADP-forming) (EC 6.3.2.12, 6.3.2.17), encoded by MCX7951733.1 and MCX7951733.1.
- H2O + ala-L-glu-L <=> L-Glutamate + L-Alanine in the cytosol. methionyl aminopeptidase, encoded by MCX7951162.1 or MCX7950347.1 or MCX7950745.1 or MCX7950745.1.
- H2O + ala-L-Thr-L <=> L-Threonine + L-Alanine in the cytosol. methionyl aminopeptidase, encoded by MCX7951162.1 or MCX7950347.1 or MCX7950745.1 or MCX7950745.1.
- Ala-Gln + H2O <=> L-Alanine + L-Glutamine in the cytosol. aminopeptidase (EC 3.4.13.18), encoded by MCX7951162.1 or MCX7950347.1 or MCX7950745.1 or MCX7950745.1.
- H2O + ala-L-asp-L <=> L-Alanine + L-Aspartate in the cytosol. aminopeptidase (EC 3.4.13.18), encoded by MCX7951162.1 or MCX7950347.1 or MCX7950745.1 or MCX7950745.1.
- Ala-His + H2O <=> L-Alanine + L-Histidine in the cytosol. aminopeptidase (EC 3.4.13.18), encoded by MCX7951162.1 or MCX7950347.1 or MCX7950745.1 or MCX7950745.1.
- met-L-ala-L + H2O + H+ <=> L-Alanine + L-Methionine in the cytosol. methionyl aminopeptidase, encoded by MCX7951162.1 or MCX7950347.1 or MCX7950745.1 or MCX7950745.1.
- ATP + L-Alanine + UDP-MurNAc => H2O + ADP + Phosphate + UDP-N-acetylmuramoyl-L-alanine in the cytosol. UDP-N-acetylmuramate-alanine ligase, no gene assigned.
- H2O + Gly-Met <=> Glycine + L-Methionine in the cytosol. aminopeptidase (EC 3.4.13.18), encoded by MCX7951162.1 or MCX7950347.1 or MCX7950745.1 or MCX7950745.1.
- Gly-Leu + H2O <=> Glycine + L-Leucine in the cytosol. Gly-Leu aminopeptidase (EC 3.4.11.2), encoded by MCX7951162.1 or MCX7950347.1 or MCX7950745.1 or MCX7950745.1.
- H2O + gly-asn-L <=> Glycine + L-Asparagine in the cytosol. methionyl aminopeptidase, encoded by MCX7951162.1 or MCX7950347.1 or MCX7950745.1 or MCX7950745.1.
- 1-Acyl-sn-glycero-3-phosphoethanolamine hexadec-9-enoyl + H2O <=> Glycerophosphoethanolamine + hexadecenoate + H+ in the cytosol. Lysophospholipase L1 (2-acylglycerophosphoethanolamine, n-C16:1) (periplasm) (EC 3.1.1.5), encoded by MCX7951411.1.
- 2-Acyl-sn-glycero-3-phosphoethanolamine dodecanoyl + H2O <=> H+ + Glycerophosphoethanolamine + ddca in the cytosol. Lysophospholipase L2 (2-acylglycerophosphoethanolamine, n-C12:0) (EC 3.1.1.5), encoded by MCX7951411.1.
- L-2-Lysophosphatidylethanolamine + H2O <=> H+ + Glycerophosphoethanolamine + octadecenoate in the cytosol. Lysophospholipase L1 (2-acylglycerophosphoethanolamine, n-C18:1) (periplasm) (EC 3.1.1.5), encoded by MCX7951411.1.
- 2-Acyl-sn-glycero-3-phosphoethanolamine (n-C16:0) + H2O <=> Palmitate + H+ + Glycerophosphoethanolamine in the cytosol. Lysophospholipase L2 (2-acylglycerophosphoethanolamine, n-C16:0) (EC 3.1.1.5), encoded by MCX7951411.1.
- 1-hexadecanoyl-sn-glycerol 3-phosphate + H2O <=> 2 H+ + Glycerol-3-phosphate + Palmitate in the cytosol. Lysophospholipase L1 (2-acylglycerophosphotidate, n-C16:0) (periplasm) (EC 3.1.1.5), encoded by MCX7951411.1.
- Glycerol-3-phosphate + CDP-1,2-diisopentadecanoylglycerol <=> Diisopentadecanoylphosphatidylglycerophosphate + CMP in the cytosol. isopentadecanoyl-CDPdiacylglycerol:sn-glycerol-3-phosphate 3-phosphatidyltransferase (EC 2.7.8.5), encoded by MCX7951786.1.
- 2-dodecanoyl-sn-glycerol 3-phosphate + H2O <=> ddca + 2 H+ + Glycerol-3-phosphate in the cytosol. Lysophospholipase L2 (2-acylglycerophosphotidate, n-C12:0) (EC 3.1.1.5), encoded by MCX7951411.1.
- 1-dodecanoyl-sn-glycerol 3-phosphate + H2O <=> H+ + Glycerol-3-phosphate + ddca in the cytosol. Lysophospholipase L1 (2-acylglycerophosphotidate, n-C12:0) (periplasm) (EC 3.1.1.5), encoded by MCX7951411.1.
- 2-octadec-11-enoyl-sn-glycerol 3-phosphate + H2O <=> octadecenoate + 2 H+ + Glycerol-3-phosphate in the cytosol. Lysophospholipase L2 (2-acylglycerophosphotidate, n-C18:1) (EC 3.1.1.5), encoded by MCX7951411.1.
- 1-octadec-11-enoyl-sn-glycerol 3-phosphate + H2O <=> 2 H+ + Glycerol-3-phosphate + octadecenoate in the cytosol. Lysophospholipase L1 (2-acylglycerophosphotidate, n-C18:1) (periplasm) (EC 3.1.1.5), encoded by MCX7951411.1.
- CDP-1,2-dianteisopentadecanoylglycerol + Glycerol-3-phosphate <=> Dianteisopentadecanoylphosphatidylglycerophosphate + CMP in the cytosol. anteisopentadecanoyl-CDPdiacylglycerol:sn-glycerol-3-phosphate 3-phosphatidyltransferase (EC 2.7.8.5), encoded by MCX7951786.1.
- CDP-1,2-dihexadecanoylglycerol + Glycerol-3-phosphate <=> Phosphatidylglycerophosphate dihexadecanoyl + CMP in the cytosol. Phosphatidylglycerol synthase (n-C16:0) (EC 2.7.8.5), encoded by MCX7951786.1.
- CDP-1,2-dioctadec-11-enoylglycerol + Glycerol-3-phosphate <=> Phosphatidylglycerophosphate dioctadec-11-enoyl + CMP in the cytosol. Phosphatidylglycerol synthase (n-C18:1) (EC 2.7.8.5), encoded by MCX7951786.1.
- 2-octadecanoyl-sn-glycerol 3-phosphate + H2O <=> ocdca + 2 H+ + Glycerol-3-phosphate in the cytosol. Lysophospholipase L2 (2-acylglycerophosphotidate, n-C18:0) (EC 3.1.1.5), encoded by MCX7951411.1.
- 1-octadecanoyl-sn-glycerol 3-phosphate + H2O <=> H+ + Glycerol-3-phosphate + ocdca in the cytosol. Lysophospholipase L1 (2-acylglycerophosphotidate, n-C18:0) (periplasm) (EC 3.1.1.5), encoded by MCX7951411.1.
- CDP-1,2-diisohexadecanoylglycerol + Glycerol-3-phosphate <=> Diisohexadecanoylphosphatidylglycerophosphate + CMP in the cytosol. isohexadecanoyl-CDPdiacylglycerol:sn-glycerol-3-phosphate 3-phosphatidyltransferase (EC 2.7.8.5), encoded by MCX7951786.1.
- 2-hexadec-9-enoyl-sn-glycerol 3-phosphate + H2O <=> 2 H+ + Glycerol-3-phosphate + hexadecenoate in the cytosol. Lysophospholipase L2 (2-acylglycerophosphotidate, n-C16:1) (EC 3.1.1.5), encoded by MCX7951411.1.
- Dodecanoyl-ACP + Glycerol-3-phosphate => ACP + 1-dodecanoyl-sn-glycerol 3-phosphate in the cytosol. glycerol-3-phosphate acyltransferase (C12:0) (EC 2.3.1.15), encoded by MCX7950873.1.
- ATP + ACP + hexadecenoate => Hexadecenoyl-ACP + PPi + AMP + 2 H+ in the cytosol. acyl-[acyl-carrier-protein] synthetase  (n-C16:1) (EC 6.2.1.20), encoded by MCX7950873.1.
- ATP + ddca + ACP => PPi + AMP + H+ + Dodecanoyl-ACP in the cytosol. laurate-[acyl-carrier-protein] ligase (EC 6.2.1.20), encoded by MCX7950873.1.
- ATP + ACP + tetradecenoate => PPi + AMP + 2 H+ + Tetradecenoyl-ACP in the cytosol. acyl-[acyl-carrier-protein] synthetase  (n-C14:1) (EC 6.2.1.20), encoded by MCX7950873.1.
- Tetradecenoyl-ACP + 2 H+ + Glycerol-3-phosphate => ACP + 1-tetradec-7-enoyl-sn-glycerol 3-phosphate in the cytosol. glycerol-3-phosphate acyltransferase (C14:1) (EC 2.3.1.15), encoded by MCX7950873.1.
- 1-tetradec-7-enoyl-sn-glycerol 3-phosphate + H2O => tetradecenoate + 2 H+ + Glycerol-3-phosphate in the cytosol. Lysophospholipase L1 (2-acylglycerophosphotidate, n-C14:1) (periplasm) (EC 3.1.1.5), encoded by MCX7951411.1.
- CDP-1,2-dioctadecanoylglycerol + Glycerol-3-phosphate <=> Phosphatidylglycerophosphate dioctadecanoyl + CMP in the cytosol. Phosphatidylglycerol synthase (n-C18:0) (EC 2.7.8.5), encoded by MCX7951786.1.
- H2O + Phosphatidylglycerophosphate dioctadecanoyl => Phosphate + H+ + Phosphatidylglycerol dioctadecanoyl in the cytosol. phosphatidylglycerol phosphate phosphatase (n-C18:0) (EC 3.1.3.27), no gene assigned.
- 2 Phosphatidylglycerol dioctadecanoyl => Glycerol + Stearoylcardiolipin (B. subtilis) in the cytosol. stearoyl-cardiolipin synthase, no gene assigned.
- 2-hexadecanoyl-sn-glycerol 3-phosphate + H2O <=> 2 H+ + Glycerol-3-phosphate + Palmitate in the cytosol. Lysophospholipase L2 (2-acylglycerophosphotidate, n-C16:0) (EC 3.1.1.5), encoded by MCX7951411.1.
- CDP-1,2-ditetradec-7-enoylglycerol + Glycerol-3-phosphate <=> Phosphatidylglycerophosphate ditetradec-7-enoyl + CMP in the cytosol. Phosphatidylglycerol synthase (n-C14:1) (EC 2.7.8.5), encoded by MCX7951786.1.
- 2-tetradecanoyl-sn-glycerol 3-phosphate + H2O <=> 2 H+ + Glycerol-3-phosphate + Myristic acid in the cytosol. Lysophospholipase L2 (2-acylglycerophosphotidate, n-C14:0) (EC 3.1.1.5), encoded by MCX7951411.1.
- CDP-1,2-dianteisoheptadecanoylglycerol + Glycerol-3-phosphate <=> Dianteisoheptadecanoylphosphatidylglycerophosphate + CMP in the cytosol. anteisoheptadecanoyl-CDPdiacylglycerol:sn-glycerol-3-phosphate 3-phosphatidyltransferase (EC 2.7.8.5), encoded by MCX7951786.1.
- CDP-1,2-ditetradecanoylglycerol + Glycerol-3-phosphate <=> Phosphatidylglycerophosphate ditetradecanoyl + CMP in the cytosol. Phosphatidylglycerol synthase (n-C14:0) (EC 2.7.8.5), encoded by MCX7951786.1.
- CDP-1,2-diisoheptadecanoylglycerol + Glycerol-3-phosphate <=> Diisoheptadecanoylphosphatidylglycerophosphate + CMP in the cytosol. isoheptadecanoyl-CDPdiacylglycerol:sn-glycerol-3-phosphate 3-phosphatidyltransferase (EC 2.7.8.5), encoded by MCX7951786.1.
- Palmitoyl-ACP + 2 H+ + Glycerol-3-phosphate => ACP + 1-hexadecanoyl-sn-glycerol 3-phosphate in the cytosol. glycerol-3-phosphate acyltransferase (C16:0) (EC 2.3.1.15), encoded by MCX7950873.1.
- 1-hexadec-9-enoyl-sn-glycerol 3-phosphate + H2O <=> 2 H+ + Glycerol-3-phosphate + hexadecenoate in the cytosol. Lysophospholipase L1 (2-acylglycerophosphotidate, n-C16:1) (periplasm) (EC 3.1.1.5), encoded by MCX7951411.1.
- CDP-1,2-diisotetradecanoylglycerol + Glycerol-3-phosphate <=> Diisotetradecanoylphosphatidylglycerophosphate + CMP in the cytosol. isotetradecanoyl-CDPdiacylglycerol:sn-glycerol-3-phosphate 3-phosphatidyltransferase (EC 2.7.8.5), encoded by MCX7951786.1.
- H2O + 1-tetradecanoyl-sn-glycerol 3-phosphate <=> H+ + Glycerol-3-phosphate + Myristic acid in the cytosol. Lysophospholipase L1 (2-acylglycerophosphotidate, n-C14:0) (periplasm) (EC 3.1.1.5), encoded by MCX7951411.1.
- CDP-1,2-didodecanoylglycerol + Glycerol-3-phosphate <=> Phosphatidylglycerophosphate didodecanoyl + CMP in the cytosol. Phosphatidylglycerol synthase (n-C12:0) (EC 2.7.8.5), encoded by MCX7951786.1.
- CDP-1,2-dihexadec-9-enoylglycerol + Glycerol-3-phosphate <=> Phosphatidylglycerophosphate dihexadec-9-enoyl + CMP in the cytosol. Phosphatidylglycerol synthase (n-C16:1) (EC 2.7.8.5), encoded by MCX7951786.1.
- 2-Acyl-sn-glycero-3-phosphoethanolamine tetradecanoyl + H2O <=> Myristic acid + H+ + Glycerophosphoethanolamine in the cytosol. Lysophospholipase L2 (2-acylglycerophosphoethanolamine, n-C14:0) (EC 3.1.1.5), encoded by MCX7951411.1.
- 2-Acyl-sn-glycero-3-phosphoethanolamine octadec-11-enoyl + H2O <=> H+ + Glycerophosphoethanolamine + octadecenoate in the cytosol. Lysophospholipase L2 (2-acylglycerophosphoethanolamine, n-C18:1) (EC 3.1.1.5), encoded by MCX7951411.1.
- 2-Acyl-sn-glycero-3-phosphoethanolamine (n-C18:0) + H2O <=> H+ + Glycerophosphoethanolamine + ocdca in the cytosol. Lysophospholipase L2 (2-acylglycerophosphoethanolamine, n-C18:0) (EC 3.1.1.5), encoded by MCX7951411.1.
- 1-Acyl-sn-glycero-3-phosphoethanolamine tetradecanoyl + H2O <=> H+ + Glycerophosphoethanolamine + Myristic acid in the cytosol. Lysophospholipase L1 (2-acylglycerophosphoethanolamine, n-C14:0) (periplasm) (EC 3.1.1.5), encoded by MCX7951411.1.
- 1-Acyl-sn-glycero-3-phosphoethanolamine dodecanoyl + H2O <=> H+ + Glycerophosphoethanolamine + ddca in the cytosol. Lysophospholipase L1 (2-acylglycerophosphoethanolamine, n-C12:0) (periplasm) (EC 3.1.1.5), encoded by MCX7951411.1.
- 1-Acyl-sn-glycero-3-phosphoethanolamine hexadecanoyl + H2O <=> H+ + Palmitate + Glycerophosphoethanolamine in the cytosol. Lysophospholipase L1 (2-acylglycerophosphoethanolamine, n-C16:0) (periplasm) (EC 3.1.1.5), encoded by MCX7951411.1.
- 1-Acyl-sn-glycero-3-phosphoglycerol hexadecanoyl + H2O <=> H+ + Palmitate + Glycerophosphoglycerol in the cytosol. Lysophospholipase L1 (2-acylglycerophosphoglycerol, n-C16:0) (periplasm) (EC 3.1.1.5), encoded by MCX7951411.1.
- 2-Acyl-sn-glycero-3-phosphoglycerol hexadecanoyl + H2O <=> H+ + Palmitate + Glycerophosphoglycerol in the cytosol. Lysophospholipase L2 (2-acylglycerophosphoglycerol, n-C16:0) (EC 3.1.1.5), encoded by MCX7951411.1.
- 1-Acyl-sn-glycero-3-phosphoglycerol hexadec-9-enoyl + H2O <=> Glycerophosphoglycerol + H+ + hexadecenoate in the cytosol. Lysophospholipase L1 (2-acylglycerophosphoglycerol, n-C16:1) (periplasm) (EC 3.1.1.5), encoded by MCX7951411.1.
- 2-Acyl-sn-glycero-3-phosphoglycerol dodecanoyl + H2O <=> H+ + ddca + Glycerophosphoglycerol in the cytosol. Lysophospholipase L2 (2-acylglycerophosphoglycerol, n-C12:0) (EC 3.1.1.5), encoded by MCX7951411.1.
- 1-Acyl-sn-glycero-3-phosphoglycerol dodecanoyl + H2O <=> H+ + ddca + Glycerophosphoglycerol in the cytosol. Lysophospholipase L1 (2-acylglycerophosphoglycerol, n-C12:0) (periplasm) (EC 3.1.1.5), encoded by MCX7951411.1.
- 1-Acyl-sn-glycero-3-phosphoglycerol octadecanoyl + H2O <=> H+ + ocdca + Glycerophosphoglycerol in the cytosol. Lysophospholipase L1 (2-acylglycerophosphoglycerol, n-C18:0) (periplasm) (EC 3.1.1.5), encoded by MCX7951411.1.
- 2-Acyl-sn-glycero-3-phosphoglycerol octadecanoyl + H2O <=> H+ + ocdca + Glycerophosphoglycerol in the cytosol. Lysophospholipase L2 (2-acylglycerophosphoglycerol, n-C18:0) (EC 3.1.1.5), encoded by MCX7951411.1.
- 1-Acyl-sn-glycero-3-phosphoglycerol tetradec-7-enoyl + H2O <=> H+ + Glycerophosphoglycerol + tetradecenoate in the cytosol. Lysophospholipase L1 (2-acylglycerophosphoglycerol, n-C14:1) (periplasm) (EC 3.1.1.5), encoded by MCX7951411.1.
- 2-Acyl-sn-glycero-3-phosphoglycerol tetradecanoyl + H2O <=> H+ + Glycerophosphoglycerol + Myristic acid in the cytosol. Lysophospholipase L2 (2-acylglycerophosphoglycerol, n-C14:0) (EC 3.1.1.5), encoded by MCX7951411.1.
- 2-Acyl-sn-glycero-3-phosphoglycerol octadec-11-enoyl + H2O <=> H+ + Glycerophosphoglycerol + octadecenoate in the cytosol. Lysophospholipase L2 (2-acylglycerophosphoglycerol, n-C18:1) (EC 3.1.1.5), encoded by MCX7951411.1.
- 1-Acyl-sn-glycero-3-phosphoglycerol tetradecanoyl + H2O <=> H+ + Glycerophosphoglycerol + Myristic acid in the cytosol. Lysophospholipase L1 (2-acylglycerophosphoglycerol, n-C14:0) (periplasm) (EC 3.1.1.5), encoded by MCX7951411.1.
- 1-Acyl-sn-glycero-3-phosphoglycerol octadec-11-enoyl + H2O <=> H+ + Glycerophosphoglycerol + octadecenoate in the cytosol. Lysophospholipase L1 (2-acylglycerophosphoglycerol, n-C18:1) (periplasm) (EC 3.1.1.5), encoded by MCX7951411.1.
- 2-Acyl-sn-glycero-3-phosphoglycerol hexadec-9-enoyl + H2O <=> H+ + Glycerophosphoglycerol + hexadecenoate in the cytosol. Lysophospholipase L2 (2-acylglycerophosphoglycerol, n-C16:1) (EC 3.1.1.5), encoded by MCX7951411.1.
- 2-Acyl-sn-glycero-3-phosphoethanolamine hexadec-9-enoyl + H2O <=> H+ + Glycerophosphoethanolamine + hexadecenoate in the cytosol. Lysophospholipase L2 (2-acylglycerophosphoethanolamine, n-C16:1) (EC 3.1.1.5), encoded by MCX7951411.1.
- 1-Acyl-sn-glycero-3-phosphoethanolamine tetradec-7-enoyl + H2O <=> H+ + Glycerophosphoethanolamine + tetradecenoate in the cytosol. Lysophospholipase L1 (2-acylglycerophosphoethanolamine, n-C14:1) (periplasm) (EC 3.1.1.5), encoded by MCX7951411.1.
- 1,2-Dianteisopentadecanoyl-sn-glycerol + UDP-glucose <=> UDP + Monoglucosyl-1,2 dianteisopentadecanoylglycerol in the cytosol. anteisopentadecanoyl-UDP-glucosyltransferase (monoglucosyl), encoded by MCX7951012.1.
- UDP-glucose + Monoglucosyl-1,2 dianteisopentadecanoylglycerol <=> UDP + Diglucosyl-1,2 dianteisopentadecanoylglycerol in the cytosol. anteisopentadecanoyl-UDP-glucosyltransferase (diglucosyl), encoded by MCX7951012.1.
- Myristoyl-ACP + 1-tetradecanoyl-sn-glycerol 3-phosphate + H+ => ACP + 1,2-ditetradecanoyl-sn-glycerol 3-phosphate in the cytosol. 1-tetradecanoyl-sn-glycerol 3-phosphate O-acyltransferase (n-C14:0) (EC 2.3.1.51), encoded by MCX7951979.1.
- LACT + H2O <=> D-Glucose + Galactose in the cytosol. Lactose galactohydrolase (EC 3.2.1.108, 3.2.1.23), encoded by MCX7951695.1.
- Maltopentaose + H2O <=> Maltotetraose + D-Glucose in the cytosol. Maltodextrin glucosidase (maltopentaose), encoded by MCX7951607.1.
- Maltohexaose + H2O <=> D-Glucose + Maltopentaose in the cytosol. Maltodextrin glucosidase (maltohexaose), encoded by MCX7951607.1.
- H2O + Maltotetraose <=> D-Glucose + Amylotriose in the cytosol. Maltodextrin glucosidase (maltotetraose), encoded by MCX7950494.1.
- Maltoheptaose + H2O <=> D-Glucose + Maltohexaose in the cytosol. Maltodextrin glucosidase (maltoheptaose), encoded by MCX7950494.1.
- Phosphate + Maltohexaose <=> Glucose-1-phosphate + Maltopentaose in the cytosol. Maltodextrin phosphorylase (maltohexaose), encoded by MCX7950705.1.
- Phosphate + Maltopentaose <=> Glucose-1-phosphate + Maltotetraose in the cytosol. Maltodextrin phosphorylase (maltopentaose), encoded by MCX7950705.1.
- Phosphate + Glycogen <=> Glucose-1-phosphate + glycogen(n-1) in the cytosol. 1,4-alpha-glucan-branching enzyme, encoded by MCX7950705.1.
- glycogen(n-1) + ADPglucose <=> Glycogen + ADP in the cytosol. glycogen synthase (ADPGlc) (EC 2.4.1.21), encoded by MCX7951911.1.
- L-Serine + Homocysteine <=> Cystathionine + H2O in the cytosol. L-Serine hydro-lyase (adding homocysteine) (EC 4.2.1.22), encoded by MCX7950394.1.
- 1,2-Diacyl-sn-glycerol ditetradec-7-enoyl + ATP => 1,2-ditetradec-7-enoyl-sn-glycerol 3-phosphate + ADP in the cytosol. diacylglycerol kinase (n-C14:1) (EC 2.7.1.107), encoded by MCX7950450.1.
- 1,2-Dianteisoheptadecanoyl-sn-glycerol + ATP <=> 1,2-dianteisoheptadecanoyl-sn-glycerol 3-phosphate + ADP in the cytosol. anteisoheptadecanoyl-Diacylglycerol kinase (EC 2.7.1.107), encoded by MCX7950450.1.
- H2S2O3 + O-Acetyl-L-serine + trdrd => Acetate + Sulfite + L-Cysteine + H+ + trdox in the cytosol. O3-acetyl-L-serine:thiosulfate 2-amino-2-carboxyethyltransferase (reducing, L-cysteine-forming) (EC 2.5.1.47, 2.5.1.49), encoded by MCX7951497.1.
- Citrate <=> Acetate + Oxaloacetate in the cytosol. citrate oxaloacetate-lyase (forming acetate from the pro-S carboxymethyl group of citrate) (EC 4.1.3.6), encoded by MCX7951578.1.
- H2CO3 + Holo-[carboxylase] + ATP => Carboxybiotin-carboxyl-carrier protein + ADP + Phosphate + H+ in the cytosol. biotin-carboxyl-carrier-protein:carbon-dioxide ligase (ADP-forming) (EC 6.3.4.14), encoded by MCX7951960.1.
- phosphatidylserine ditetradecanoyl + 2 H+ => phosphatidylethanolamine ditetradecanoyl + CO2 in the cytosol. Phosphatidylserine decarboxylase (n-C14:0) (EC 4.1.1.65), encoded by MCX7950896.1.
- UDP-glucose + 1,2-Dianteisoheptadecanoyl-sn-glycerol <=> Monoglucosyl-1,2 dianteisoheptadecanoylglycerol + UDP in the cytosol. anteisoheptadecanoyl-UDP-glucosyltransferase (monoglucosyl), encoded by MCX7951012.1.